Reactions with no subsystem in Levilactobacillus parabrevis ATCC 53295 (part 2 of 2)
Subsystem of Lactobacillus parabrevis ATCC 53295 (Tjmoutinho/Lactobacillus), a genome-scale metabolic model of Levilactobacillus parabrevis ATCC 53295. It holds 303 reactions and 194 genes.

reaction | equation | compartment | EC | gene rule | PMID
rxn02584_c: N-Methylhexanamide amidohydrolase | H2O + N-Methylhexanamide ⇌ Methanamine + Hexanoate | cytosol | 3.5.1.39 | 1267003_._3_._peg_._2127 | -
rxn02379_c: alpha-D-Hexose 1-phosphate 1,6-phosphomutase | alpha-D-Hexose 1-phosphate ⇌ alpha-D-Hexose 6-phosphate | cytosol | 5.4.2.2 | 1267003_._3_._peg_._1249 or 1267003_._3_._peg_._763 | -
rxn01133_c: Acetyl-CoA:maltose O-acetyltransferase | Acetyl-CoA + Maltose → CoA + Acetyl-maltose | cytosol | 2.3.1.79 | 1267003_._3_._peg_._2002 or 1267003_._3_._peg_._2003 or 1267003_._3_._peg_._766 or 1267003_._3_._peg_._891 or 1267003_._3_._peg_._897 | -
rxn12643_c: aminopeptidase | H2O + Ala-Leu → L-Alanine + L-Leucine | cytosol | 3.4.13.18 | (1267003_._3_._peg_._27 or 1267003_._3_._peg_._759) or 1267003_._3_._peg_._1518 | -
rxn10294_c: isotetradecanoyl-lipoteichoic acid synthesis (n=24), linked, unsubstituted | 24 CDPglycerol + Diglucosyl-1,2 diisotetradecanoylglycerol ⇌ 24 CMP + 24 H+ + Isotetradecanoyllipoteichoic acid (n=24), linked, unsubstituted | cytosol | 2.7.8.12 | 1267003_._3_._peg_._1745 or 1267003_._3_._peg_._1884 | -
rxn10321_c: isotetradecanoyl-lipoteichoic acid synthesis (n=24), unlinked, D-alanine substituted | 24 ATP + 24 D-Alanine + Isotetradecanoyllipoteichoic acid (n=24), linked, unsubstituted → 24 PPi + 24 AMP + 48 H+ + Isotetradecanoyllipoteichoic acid (n=24), linked, D-alanine substituted | cytosol | - | 1267003_._3_._peg_._1914 | -
rxn10303_c: isotetradecanoyl-lipoteichoic acid synthesis (n=24), linked, glucose substituted | 24 UDP-glucose + Isotetradecanoyllipoteichoic acid (n=24), linked, unsubstituted ⇌ 24 UDP + Isotetradecanoyllipoteichoic acid (n=24), linked, glucose substituted | cytosol | 2.4.1.52 | 1267003_._3_._peg_._1292 or 1267003_._3_._peg_._1293 or 1267003_._3_._peg_._1724 or 1267003_._3_._peg_._210 or 1267003_._3_._peg_._215 | -
rxn02334_c: 3',5'-Cyclic-nucleotide 5'-nucleotidohydrolase | H2O + 3',5'-Cyclic nucleotide ⇌ Nucleoside 5'-phosphate | cytosol | 3.1.4.17 | 1267003_._3_._peg_._848 | -
rxn05872_c: Secondary_alcohol:NAD+ oxidoreductase | NAD + Secondary alcohol ⇌ NADH + H+ + Ketone | cytosol | 1.1.1.1 | 1267003_._3_._peg_._507 or 1267003_._3_._peg_._619 or 1267003_._3_._peg_._636 or 1267003_._3_._peg_._925 | -
rxn13782_c: Protein biosynthesis | → Protein biosynthesis | cytosol | - | 1267003_._3_._peg_._1269 and 1267003_._3_._peg_._1296 and 1267003_._3_._peg_._1326 and 1267003_._3_._peg_._1333 and 1267003_._3_._peg_._1475 and 1267003_._3_._peg_._1479 and 1267003_._3_._peg_._1494 and 1267003_._3_._peg_._1501 and 1267003_._3_._peg_._1519 and 1267003_._3_._peg_._1521 and 1267003_._3_._peg_._1649 and 1267003_._3_._peg_._1697 and 1267003_._3_._peg_._1725 and 1267003_._3_._peg_._1793 and 1267003_._3_._peg_._1862 and 1267003_._3_._peg_._1863 and 1267003_._3_._peg_._1880 and 1267003_._3_._peg_._1891 and 1267003_._3_._peg_._1892 and 1267003_._3_._peg_._1941 and 1267003_._3_._peg_._199 and 1267003_._3_._peg_._200 and 1267003_._3_._peg_._2115 and 1267003_._3_._peg_._2143 and 1267003_._3_._peg_._2149 and 1267003_._3_._peg_._2186 and 1267003_._3_._peg_._2187 and 1267003_._3_._peg_._257 and 1267003_._3_._peg_._259 and 1267003_._3_._peg_._264 and 1267003_._3_._peg_._273 and 1267003_._3_._peg_._388 and 1267003_._3_._peg_._389 and 1267003_._3_._peg_._394 and 1267003_._3_._peg_._396 and 1267003_._3_._peg_._397 and 1267003_._3_._peg_._401 and 1267003_._3_._peg_._402 and 1267003_._3_._peg_._403 and 1267003_._3_._peg_._404 and 1267003_._3_._peg_._405 and 1267003_._3_._peg_._406 and 1267003_._3_._peg_._407 and 1267003_._3_._peg_._408 and 1267003_._3_._peg_._409 and 1267003_._3_._peg_._410 and 1267003_._3_._peg_._411 and 1267003_._3_._peg_._412 and 1267003_._3_._peg_._413 and 1267003_._3_._peg_._414 and 1267003_._3_._peg_._415 and 1267003_._3_._peg_._416 and 1267003_._3_._peg_._417 and 1267003_._3_._peg_._418 and 1267003_._3_._peg_._419 and 1267003_._3_._peg_._420 and 1267003_._3_._peg_._423 and 1267003_._3_._peg_._424 and 1267003_._3_._peg_._430 and 1267003_._3_._peg_._440 and 1267003_._3_._peg_._441 and 1267003_._3_._peg_._444 and 1267003_._3_._peg_._457 and 1267003_._3_._peg_._497 and 1267003_._3_._peg_._498 and 1267003_._3_._peg_._681 and 1267003_._3_._peg_._802 and 1267003_._3_._peg_._825 and 1267003_._3_._peg_._973 and 1267003_._3_._peg_._974 and 1267003_._3_._peg_._975 | -
rxn06752_c: rxn06752 | H2O + GM2 ⇌ Neu5Ac + GA2 | cytosol | 3.2.1.18 | 1267003_._3_._peg_._1087 | -
rxn06394_c: rxn06394 | Neu5Ac + LacCer ⇌ H2O + GM3 | cytosol | 3.2.1.18 | 1267003_._3_._peg_._1087 | -
rxn03467_c: rxn03467 | H2O + GT1b ⇌ Neu5Ac + GD1b | cytosol | 3.2.1.18 | 1267003_._3_._peg_._1087 | -
rxn06760_c: rxn06760 | Neu5Ac + GM1 ⇌ H2O + GD1a | cytosol | 3.2.1.18 | 1267003_._3_._peg_._1087 | -
rxn03185_c: rxn03185 | CMP-N-acetylneuraminate + GD1a ⇌ CMP + H+ + GT1b | cytosol | 2.4.99.8 | 1267003_._3_._peg_._1511 | -
rxn06759_c: rxn06759 | CMP-N-acetylneuraminate + GM1 ⇌ CMP + H+ + GD1b | cytosol | 2.4.99.8 | 1267003_._3_._peg_._1511 | -
rxn10258_c: isohexadecanoyl-Diacylglycerol kinase | ATP + 1,2-Diisohexadecanoyl-sn-glycerol ⇌ ADP + 1,2-diisohexadecanoyl-sn-glycerol 3-phosphate | cytosol | 2.7.1.107 | 1267003_._3_._peg_._1873 | -
rxn10225_c: isohexadecanoyl-phosphatidate cytidylyltransferase | CTP + 1,2-diisohexadecanoyl-sn-glycerol 3-phosphate ⇌ PPi + H+ + CDP-1,2-diisohexadecanoylglycerol | cytosol | 2.7.7.41 | 1267003_._3_._peg_._1935 | -
rxn08847_c: Lysophospholipase L2 (2-acylglycerophosphoglycerol, n-C14:1) | H2O + 2-Acyl-sn-glycero-3-phosphoglycerol tetradec-7-enoyl → H+ + Glycerophosphoglycerol + tetradecenoate | cytosol | 3.1.1.5 | 1267003_._3_._peg_._513 | -
rxn09989_c: Maltodextrin glucosidase (dextrin) | 5 H2O + Dextrin → 6 D-Glucose | cytosol | - | 1267003_._3_._peg_._555 | -
rxn02737_c: UDPglucosamine 4-epimerase | UDP-glucosamine ⇌ UDP-galactosamine | cytosol | 5.1.3.16 | 1267003_._3_._peg_._741 | -
rxn01754_c: ATP:erythritol 4-phosphotransferase | ATP + Phycite ⇌ ADP + D-Erythritol 4-phosphate | cytosol | 2.7.1.27 | 1267003_._3_._peg_._1029 or 1267003_._3_._peg_._144 | -
rxn04132_c: rxn04132 | H2O + 5-Hydroxyisourate → CO2 + H+ + (R)-Allantoin | cytosol | - | - | -
rxn08793_c: L-Lactate dehydrogenase (menaquinone) | L-Lactate + Menaquinone 8 → Pyruvate + Menaquinol 8 | cytosol | 1.1.2.3 | 1267003_._3_._peg_._1663 or 1267003_._3_._peg_._271 | -
rxn02576_c: ATP:viomycin O-phosphotransferase | ATP + Viomycin ⇌ ADP + H+ + O-Phosphoviomycin | cytosol | 2.7.1.103 | 1267003_._3_._peg_._1873 | -
rxn10257_c: anteisopentadecanoyl-Diacylglycerol kinase | ATP + 1,2-Dianteisopentadecanoyl-sn-glycerol ⇌ ADP + 1,2-dianteisopentadecanoyl-sn-glycerol 3-phosphate | cytosol | 2.7.1.107 | 1267003_._3_._peg_._1873 | -
rxn10224_c: anteisopentadecanoyl-phosphatidate cytidylyltransferase | CTP + 1,2-dianteisopentadecanoyl-sn-glycerol 3-phosphate ⇌ PPi + H+ + CDP-1,2-dianteisopentadecanoylglycerol | cytosol | 2.7.7.41 | 1267003_._3_._peg_._1935 | -
rxn04020_c: trehalose 6-phosphate:phosphate b-D-glucosyltransferase | Phosphate + Trehalose 6-phosphate ⇌ D-glucose-6-phosphate + beta-D-Glucose 1-phosphate | cytosol | 2.4.1.216 | 1267003_._3_._peg_._1250 | -
rxn03378_c: Se-Adenosylselenohomocysteine hydrolase | H2O + Se-Adenosylselenohomocysteine ⇌ Adenosine + Selenohomocysteine | cytosol | 3.3.1.1 | 1267003_._3_._peg_._1234 or 1267003_._3_._peg_._1796 | -
rxn10296_c: anteisopentadecanoyl-lipoteichoic acid synthesis (n=24), linked, unsubstituted | 24 CDPglycerol + Diglucosyl-1,2 dianteisopentadecanoylglycerol ⇌ 24 CMP + 24 H+ + Anteisopentadecanoyllipoteichoic acid (n=24), linked, unsubstituted | cytosol | 2.7.8.12 | 1267003_._3_._peg_._1745 or 1267003_._3_._peg_._1884 | -
rxn10305_c: anteisopentadecanoyl-lipoteichoic acid synthesis (n=24), linked, glucose substituted | 24 UDP-glucose + Anteisopentadecanoyllipoteichoic acid (n=24), linked, unsubstituted ⇌ 24 UDP + Anteisopentadecanoyllipoteichoic acid (n=24), linked, glucose substituted | cytosol | 2.4.1.52 | 1267003_._3_._peg_._1292 or 1267003_._3_._peg_._1293 or 1267003_._3_._peg_._1724 or 1267003_._3_._peg_._210 or 1267003_._3_._peg_._215 | -
rxn10323_c: anteisopentadecanoyl-lipoteichoic acid synthesis (n=24), unlinked, D-alanine substituted | 24 ATP + 24 D-Alanine + Anteisopentadecanoyllipoteichoic acid (n=24), linked, unsubstituted → 24 PPi + 24 AMP + 47 H+ + Anteisopentadecanoyllipoteichoic acid (n=24), linked, D-alanine substituted | cytosol | - | 1267003_._3_._peg_._1914 | -
rxn08840_c: Lysophospholipase L2 (2-acylglycerophosphoethanolamine, n-C14:1) | H2O + 2-Acyl-sn-glycero-3-phosphoethanolamine tetradec-7-enoyl → H+ + Glycerophosphoethanolamine + tetradecenoate | cytosol | 3.1.1.5 | 1267003_._3_._peg_._513 | -
rxn06197_c: ATP:protein-L-histidine N(pi)-phosphotransferase | ATP + Protein histidine ⇌ ADP + H+ + Protein N-pros-phosphohistidine | cytosol | 2.7.13.1 | 1267003_._3_._peg_._2074 or 1267003_._3_._peg_._920 | -
rxn06750_c: rxn06750 | CMP-N-acetylneuraminate + GM2 ⇌ CMP + H+ + GD2 | cytosol | 2.4.99.8 | 1267003_._3_._peg_._1511 | -
rxn03892_c: PPTT | Isopentenyldiphosphate + pendp → PPi + H+ + all-trans-Hexaprenyl diphosphate | cytosol | 2.5.1.-, 2.5.1.33 | 1267003_._3_._peg_._966 | -
rxn03891_c: trans-hexaprenyltranstransferase | Isopentenyldiphosphate + all-trans-Hexaprenyl diphosphate → PPi + H+ + all-trans-Heptaprenyl diphosphate | cytosol | 2.5.1.-, 2.5.1.30 | 1267003_._3_._peg_._966 | -
rxn12008_c: rxn12008 | Isopentenyldiphosphate + all-trans-Heptaprenyl diphosphate → PPi + H+ + Farnesylfarnesylgeraniol | cytosol | 2.5.1.- | - | -
rxn06870_c: [Protein]-L-serine epimerase | Protein serine ⇌ [Protein]-D-serine | cytosol | 5.1.1.16 | 1267003_._3_._peg_._2106 | -
rxn00773_c: ADP:D-ribose-5-phosphate adenylyltransferase | ADP + ribose-5-phosphate ⇌ Phosphate + ADPribose | cytosol | 2.7.7.35 | 1267003_._3_._peg_._836 | -
rxn10295_c: isopentadecanoyl-lipoteichoic acid synthesis (n=24), linked, unsubstituted | 24 CDPglycerol + Diglucosyl-1,2 diisopentadecanoylglycerol ⇌ 24 CMP + 24 H+ + Isopentadecanoyllipoteichoic acid (n=24), linked, unsubstituted | cytosol | 2.7.8.12 | 1267003_._3_._peg_._1745 or 1267003_._3_._peg_._1884 | -
rxn10304_c: isopentadecanoyl-lipoteichoic acid synthesis (n=24), linked, glucose substituted | 24 UDP-glucose + Isopentadecanoyllipoteichoic acid (n=24), linked, unsubstituted ⇌ 24 UDP + Isopentadecanoyllipoteichoic acid (n=24), linked, glucose substituted | cytosol | 2.4.1.52 | 1267003_._3_._peg_._1292 or 1267003_._3_._peg_._1293 or 1267003_._3_._peg_._1724 or 1267003_._3_._peg_._210 or 1267003_._3_._peg_._215 | -
rxn10322_c: isopentadecanoyl-lipoteichoic acid synthesis (n=24), unlinked, D-alanine substituted | 24 ATP + 24 D-Alanine + Isopentadecanoyllipoteichoic acid (n=24), linked, unsubstituted → 24 PPi + 24 AMP + 48 H+ + Isopentadecanoyllipoteichoic acid (n=24), linked, D-alanine substituted | cytosol | - | 1267003_._3_._peg_._1914 | -
rxn06728_c: CMP-N-acetylneuraminate:alpha-N-acetylneuraminyl-2,3-beta-D-galactoside alpha-2,8-N-acetylneuraminyltransferase | CMP-N-acetylneuraminate + alpha-N-Acetylneuraminyl-2,3-beta-D-galactosyl-R ⇌ CMP + H+ + alpha-N-Acetylneuraminyl-2,8-alpha-N-acetylneuraminyl-2,3-beta-D- galactosyl-R | cytosol | 2.4.99.8 | 1267003_._3_._peg_._1511 | -
rxn08808_c: Lysophospholipase L1 (2-acylglycerophosphoethanolamine, n-C18:0) (periplasm) | H2O + H+ + L-2-Lysophosphatidylethanolamine → Glycerophosphoethanolamine + ocdca | cytosol | 3.1.1.5 | 1267003_._3_._peg_._513 | -
rxn02391_c: Lysolecithin 2,3-acylmutase | 3-Lysolecithin ⇌ 2-Lysolecithin | cytosol | 5.4.1.1 | 1267003_._3_._peg_._2297 | -
rxn03980_c: CoA,glutathione:NADP+ oxidoreductase (disulfide-forming) | NADP + CoA + GSH ⇌ NADPH + CoA-glutathione | cytosol | 1.8.1.10 | 1267003_._3_._peg_._2012 | -
rxn01480_c: 3-Hydroxy-2-methylpropanoate:NAD+ oxidoreductase | NAD + 3-Hydroxyisobutyrate ⇌ NADH + H+ + 3-Oxo-2-methylpropanoate | cytosol | 1.1.1.31 | 1267003_._3_._peg_._2195 | -
rxn01241_c: Dihydrolipoamide:NAD+ oxidoreductase | NAD + Dihydrolipoamide ⇌ NADH + H+ + Lipoamide | cytosol | 1.8.1.4 | 1267003_._3_._peg_._1664 | -
rxn08819_c: Lysophospholipase L2 (2-acylglycerophosphotidate, n-C14:1) | H2O + 2-tetradec-7-enoyl-sn-glycerol 3-phosphate → 2 H+ + Glycerol-3-phosphate + tetradecenoate | cytosol | 3.1.1.5 | 1267003_._3_._peg_._513 | -
rxn08294_c: diacylglycerol kinase (n-C12:0) | ATP + 1,2-Diacyl-sn-glycerol didodecanoyl ⇌ ADP + 1,2-didodecanoyl-sn-glycerol 3-phosphate | cytosol | 2.7.1.107 | 1267003_._3_._peg_._1873 | -
rxn08306_c: CDP-diacylglycerol synthetase (n-C12:0) | CTP + 1,2-didodecanoyl-sn-glycerol 3-phosphate ⇌ PPi + H+ + CDP-1,2-didodecanoylglycerol | cytosol | 2.7.7.41 | 1267003_._3_._peg_._1935 | -
rxn10290_c: myristoyl-lipoteichoic acid synthesis (n=24), linked, unsubstituted | 24 CDPglycerol + Diglucosyl-1,2 dimyristoylglycerol ⇌ 24 CMP + 24 H+ + Myristoyllipoteichoic acid (n=24), linked, unsubstituted | cytosol | 2.7.8.12 | 1267003_._3_._peg_._1745 or 1267003_._3_._peg_._1884 | -
rxn10317_c: myristoyl-lipoteichoic acid synthesis (n=24), unlinked, D-alanine substituted | 24 ATP + 24 D-Alanine + Myristoyllipoteichoic acid (n=24), linked, unsubstituted → 24 PPi + 24 AMP + 50 H+ + Myristoyllipoteichoic acid (n=24), linked, D-alanine substituted | cytosol | - | 1267003_._3_._peg_._1914 | -
rxn10299_c: myristoyl-lipoteichoic acid synthesis (n=24), linked, glucose substituted | 24 UDP-glucose + Myristoyllipoteichoic acid (n=24), linked, unsubstituted ⇌ 24 UDP + Myristoyllipoteichoic acid (n=24), linked, glucose substituted | cytosol | 2.4.1.52 | 1267003_._3_._peg_._1292 or 1267003_._3_._peg_._1293 or 1267003_._3_._peg_._1724 or 1267003_._3_._peg_._210 or 1267003_._3_._peg_._215 | -
rxn03409_c: Undecaprenyl-diphospho-N-acetylmuramoyl-(N-acetylglucosamine)- | ATP + NH3 + Undecaprenyl-diphospho-N-acetylmuramoyl--N-acetylglucosamine-L-ala-D-glu-meso-2-6-diaminopimeloyl-D-ala-D-ala → ADP + Phosphate + H+ + Undecaprenyl-diphospho-N-acetylmuramoyl-(N-acetylglucosamine)-L-alanyl-D-glutaminyl-meso-2,6-diaminopimeloyl-D-alanyl-D-alanine | cytosol | 6.3.1.2 | 1267003_._3_._peg_._481 | -
rxn10192_c: CDP-glycerol:poly(glycerophosphate) glycerophosphotransferase | 45 CDPglycerol + N-Acetyl-beta-D-mannosaminyl-1,4-N-acetyl-D- glucosaminyldiphosphoundecaprenol ⇌ 45 CMP + 45 H+ + Prenol-45n teichoic acid | cytosol | 2.7.8.12 | (1267003_._3_._peg_._1745 or 1267003_._3_._peg_._1884) and 1267003_._3_._peg_._1888 | -
rxn10193_c: Poly(glycerol-phosphate) alpha-glucosyltransferase | 45 UDP-glucose + Prenol-45n teichoic acid ⇌ 45 UDP + Prenol-45n teichoic acid-glucose substituted | cytosol | 2.4.1.52 | 1267003_._3_._peg_._1292 or 1267003_._3_._peg_._1293 or 1267003_._3_._peg_._1724 or 1267003_._3_._peg_._210 or 1267003_._3_._peg_._215 | -
rxn10191_c: D-alanine-poly(phosphoribitol) ligase | 45 ATP + 45 D-Alanine + Prenol-45n teichoic acid → 45 PPi + 45 AMP + 90 H+ + Prenol-45n teichoic acid-alanine substituted | cytosol | 6.1.1.13 | 1267003_._3_._peg_._1914 and 1267003_._3_._peg_._1916 and 1267003_._3_._peg_._1917 | -
rxn10052_c: adenylate kinase (Inorganic triphosphate) | AMP + Triphosphate ⇌ ADP + PPi | cytosol | - | 1267003_._3_._peg_._399 | -
rxn04133_c: rxn04133 | H2O + 5-Hydroxyisourate → CO2 + H+ + Allantoin | cytosol | - | - | -
rxn01748_c: Allantoin amidohydrolase | H2O + Allantoin ⇌ Allantoate | cytosol | 3.5.2.5 | 1267003_._3_._peg_._1128 | -
rxn10289_c: palmitoyl-lipoteichoic acid synthesis (n=24), linked, unsubstituted | 24 CDPglycerol + Diglucosyl-1,2 dipalmitoylglycerol ⇌ 24 CMP + 24 H+ + Palmitoyllipoteichoic acid (n=24), linked, unsubstituted | cytosol | 2.7.8.12 | 1267003_._3_._peg_._1745 or 1267003_._3_._peg_._1884 | -
rxn10298_c: palmitoyl-lipoteichoic acid synthesis (n=24), linked, glucose substituted | 24 UDP-glucose + Palmitoyllipoteichoic acid (n=24), linked, unsubstituted ⇌ 24 UDP + Palmitoyllipoteichoic acid (n=24), linked, glucose substituted | cytosol | 2.4.1.52 | 1267003_._3_._peg_._1292 or 1267003_._3_._peg_._1293 or 1267003_._3_._peg_._1724 or 1267003_._3_._peg_._210 or 1267003_._3_._peg_._215 | -
rxn10316_c: palmitoyl-lipoteichoic acid synthesis (n=24), unlinked, D-alanine substituted | 24 ATP + 24 D-Alanine + Palmitoyllipoteichoic acid (n=24), linked, unsubstituted → 24 PPi + 24 AMP + 48 H+ + Palmitoyllipoteichoic acid (n=24), linked, D-alanine substituted | cytosol | - | 1267003_._3_._peg_._1914 | -
rxn09296_c: hydrogen peroxide reductase (thioredoxin) | H2O2 + trdrd → 2 H2O + trdox | cytosol | 1.11.1.- | Thioredoxin or Thioredoxin or Thioredoxin | -
rxn10255_c: isotetradecanoyl-Diacylglycerol kinase | ATP + 1,2-Diisotetradecanoyl-sn-glycerol ⇌ ADP + 1,2-diisotetradecanoyl-sn-glycerol 3-phosphate | cytosol | 2.7.1.107 | 1267003_._3_._peg_._1873 | -
rxn10222_c: isotetradecanoyl-phosphatidate cytidylyltransferase | CTP + 1,2-diisotetradecanoyl-sn-glycerol 3-phosphate ⇌ PPi + H+ + CDP-1,2-diisotetradecanoylglycerol | cytosol | 2.7.7.41 | 1267003_._3_._peg_._1935 | -
rxn08295_c: diacylglycerol kinase (n-C14:0) | ATP + 1,2-Diacyl-sn-glycerol ditetradecanoyl ⇌ ADP + 1,2-ditetradecanoyl-sn-glycerol 3-phosphate | cytosol | 2.7.1.107 | 1267003_._3_._peg_._1873 | -
rxn08307_c: CDP-diacylglycerol synthetase (n-C14:0) | CTP + 1,2-ditetradecanoyl-sn-glycerol 3-phosphate ⇌ PPi + H+ + CDP-1,2-ditetradecanoylglycerol | cytosol | 2.7.7.41 | 1267003_._3_._peg_._1935 | -
rxn00905_c: 2-dehydropantoate formaldehyde-lyase (3-methyl-2-oxobutanoate-forming) | 2-Dehydropantoate ⇌ Formaldehyde + 3-Methyl-2-oxobutanoate | cytosol | 2.1.2.11, 4.1.2.12 | 1267003_._3_._peg_._1579 | -
rxn08298_c: diacylglycerol kinase (n-C16:1) | ATP + 1,2-Diacyl-sn-glycerol dihexadec-9-enoyl ⇌ ADP + 1,2-dihexadec-9-enoyl-sn-glycerol 3-phosphate | cytosol | 2.7.1.107 | 1267003_._3_._peg_._1873 | -
rxn08310_c: CDP-diacylglycerol synthetase (n-C16:1) | CTP + 1,2-dihexadec-9-enoyl-sn-glycerol 3-phosphate ⇌ PPi + H+ + CDP-1,2-dihexadec-9-enoylglycerol | cytosol | 2.7.7.41 | 1267003_._3_._peg_._1935 | -
rxn10282_c: stearoyl-UDP-glucosyltransferase (monoglucosyl) | UDP-glucose + 1,2-Diacyl-sn-glycerol dioctadecanoyl → UDP + Monoglucosyl-1,2 distearoylglycerol | cytosol | - | - | -
rxn10273_c: stearoyl-UDP-glucosyltransferase (diglucosyl) | UDP-glucose + Monoglucosyl-1,2 distearoylglycerol → UDP + Diglucosyl-1,2 distearoylglycerol | cytosol | - | - | -
rxn10291_c: stearoyl-lipoteichoic acid synthesis (n=24), linked, unsubstituted | 24 CDPglycerol + Diglucosyl-1,2 distearoylglycerol ⇌ 24 CMP + 24 H+ + Stearoyllipoteichoic acid (n=24), linked, unsubstituted | cytosol | 2.7.8.12 | 1267003_._3_._peg_._1745 or 1267003_._3_._peg_._1884 | -
rxn10300_c: stearoyl-lipoteichoic acid synthesis (n=24), linked, glucose substituted | 24 UDP-glucose + Stearoyllipoteichoic acid (n=24), linked, unsubstituted ⇌ 24 UDP + Stearoyllipoteichoic acid (n=24), linked, glucose substituted | cytosol | 2.4.1.52 | 1267003_._3_._peg_._1292 or 1267003_._3_._peg_._1293 or 1267003_._3_._peg_._1724 or 1267003_._3_._peg_._210 or 1267003_._3_._peg_._215 | -
rxn10318_c: stearoyl-lipoteichoic acid synthesis (n=24), unlinked, D-alanine substituted | 24 ATP + 24 D-Alanine + Stearoyllipoteichoic acid (n=24), linked, unsubstituted → 24 PPi + 24 AMP + 48 H+ + Stearoyllipoteichoic acid (n=24), linked, D-alanine substituted | cytosol | - | 1267003_._3_._peg_._1914 | -
rxn10309_c: stearoyl-lipoteichoic acid synthesis (n=24), linked, N-acetylglucosamine substituted | 24 UDP-N-acetylglucosamine + Stearoyllipoteichoic acid (n=24), linked, unsubstituted → 24 UDP + Stearoyllipoteichoic acid (n=24), linked, N-acetyl-D-glucosamine | cytosol | 2.7.8.- | - | -
rxn10197_c: TECA4S | H2O + 30 UDP-glucose + 30 UDP-N-acetyl-D-galactosamine → 30 UDP + 30 H+ + 30 UMP + tcam | cytosol | - | - | -
rxn02268_c: (S)-2-methylbutanoyl-CoA:oxygen 2,3-oxidoreductase | 2 H2O + 2 Tiglyl-CoA → O2 + 2 2-Methylbutyryl-CoA | cytosol | 1.3.99.2 | - | -
rxn05358_c: 2-methylbutanoyl-CoA:[acyl-carrier-protein] transferase | 2-Methylbutyryl-CoA + ACP → CoA + H+ + 2-methylbutyryl-ACP | cytosol | 2.3.1.0 | - | -
rxn05359_c: 4-methyl-3-oxo-hexanoyl-ACP:malonyl-[acyl-carrier-protein] C-acyltransferase (decarboxylating) | Malonyl-acyl-carrierprotein- + 2-methylbutyryl-ACP → CO2 + ACP + 4-methyl-3-oxo-hexanoyl-ACP | cytosol | 2.3.1.0 | - | -
rxn05383_c: 3-methylbutanoyl-CoA:[acyl-carrier-protein] transferase | Isovaleryl-CoA + ACP → CoA + H+ + isovaleryl-ACP | cytosol | 2.3.1.0 | - | -
rxn05384_c: 3-methylbutanoyl-ACP:malonyl-[acyl-carrier-protein] C-acyltransferase (decarboxylating) | Malonyl-acyl-carrierprotein- + isovaleryl-ACP → CO2 + ACP + 5-methyl-3-oxo-hexanoyl-ACP | cytosol | 2.3.1.0 | - | -
rxn10954_c: Fatty acid biosynthesis (n-C18:0) | 8 H2O + 16 NADP + 7 CO2 + 7 ACP + Octadecanoyl-ACP → 16 NADPH + 15 H+ + Acetoacetyl-ACP + 7 Malonyl-acyl-carrierprotein- | cytosol | - | - | -
rxn05388_c: 5-methyl-hexanoyl-ACP:malonyl-[acyl-carrier-protein] C-acyltransferase (decarboxylating) | Malonyl-acyl-carrierprotein- + 5-methyl-hexanoyl-ACP → CO2 + ACP + 7-methyl-3-oxo-octanoyl-ACP | cytosol | 2.3.1.0 | - | -
rxn05389_c: 7-methyl-3-oxo-octanoyl-ACP:NADP+ oxidoreductase | NADPH + H+ + 7-methyl-3-oxo-octanoyl-ACP → NADP + 7-methyl-3-hydroxy-octanoyl-ACP | cytosol | 1.1.1.0 | - | -
rxn05390_c: 7-methyl-3-hydroxy-octanoyl-ACP hydro-lyase | 7-methyl-3-hydroxy-octanoyl-ACP → H2O + 7-methyl-trans-oct-2-enoyl-ACP | cytosol | 4.2.1.0 | - | -
rxn05440_c: 7-methyl-trans-oct-2-enoyl-ACP:NAD+ oxidoreductase (A-specific) | NADH + H+ + 7-methyl-trans-oct-2-enoyl-ACP → NAD + 7-methyl-octanoyl-ACP | cytosol | 1.3.1.0 | - | -
rxn05392_c: 7-methyl-octanoyl-ACP:malonyl-[acyl-carrier-protein] C-acyltransferase (decarboxylating) | Malonyl-acyl-carrierprotein- + 7-methyl-octanoyl-ACP → CO2 + ACP + 9-methyl-3-oxo-decanoyl-ACP | cytosol | 2.3.1.0 | - | -
rxn05393_c: 9-methyl-3-oxo-decanoyl-ACP:NADP+ oxidoreductase | NADPH + H+ + 9-methyl-3-oxo-decanoyl-ACP → NADP + 9-methyl-3-hydroxy-decanoyl-ACP | cytosol | 1.1.1.0 | - | -
rxn05394_c: 9-methyl-3-hydroxy-decanoyl-ACP hydro-lyase | 9-methyl-3-hydroxy-decanoyl-ACP → H2O + 9-methyl-trans-dec-2-enoyl-ACP | cytosol | 4.2.1.0 | - | -
rxn05441_c: 9-methyl-trans-dec-2-enoyl-ACP:NAD+ oxidoreductase (A-specific) | NADH + H+ + 9-methyl-trans-dec-2-enoyl-ACP → NAD + 9-methyl-decanoyl-ACP | cytosol | 1.3.1.0 | - | -
rxn05396_c: 9-methyl-decanoyl-ACP:malonyl-[acyl-carrier-protein] C-acyltransferase (decarboxylating) | Malonyl-acyl-carrierprotein- + 9-methyl-decanoyl-ACP → CO2 + ACP + 11-methyl-3-oxo-dodecanoyl-ACP | cytosol | 2.3.1.0 | - | -
rxn05397_c: 11-methyl-3-oxo-dodecanoyl-ACP:NADP+ oxidoreductase | NADPH + H+ + 11-methyl-3-oxo-dodecanoyl-ACP → NADP + 11-methyl-3-hydroxy-dodecanoyl-ACP | cytosol | 1.1.1.0 | - | -
rxn05398_c: 11-methyl-3-hydroxy-dodecanoyl-ACP hydro-lyase | 11-methyl-3-hydroxy-dodecanoyl-ACP → H2O + 11-methyl-trans-dodec-2-enoyl-ACP | cytosol | 4.2.1.0 | - | -
rxn05442_c: 11-methyl-trans-dodec-2-enoyl-ACP:NAD+ oxidoreductase (A-specific) | NADH + H+ + 11-methyl-trans-dodec-2-enoyl-ACP → NAD + 11-methyl-dodecanoyl-ACP | cytosol | 1.3.1.0 | - | -
rxn05400_c: 11-methyl-dodecanoyl-ACP:malonyl-[acyl-carrier-protein] C-acyltransferase (decarboxylating) | Malonyl-acyl-carrierprotein- + 11-methyl-dodecanoyl-ACP → CO2 + ACP + 13-methyl-3-oxo-tetra-decanoyl-ACP | cytosol | 2.3.1.0 | - | -
rxn05401_c: 13-methyl-3-oxo-tetra-decanoyl-ACP:NADP+ oxidoreductase | NADPH + H+ + 13-methyl-3-oxo-tetra-decanoyl-ACP → NADP + 13-methyl-3-hydroxy-tetra-decanoyl-ACP | cytosol | 1.1.1.0 | - | -
rxn05402_c: 13-methyl-3-hydroxy-tetra-decanoyl-ACP hydro-lyase | 13-methyl-3-hydroxy-tetra-decanoyl-ACP → H2O + 13-methyl-trans-tetra-dec-2-enoyl-ACP | cytosol | 4.2.1.0 | - | -
rxn05403_c: 13-methyl-trans-tetra-dec-2-enoyl-ACP:NADP+ oxidoreductase (A-specific) | NADPH + H+ + 13-methyl-trans-tetra-dec-2-enoyl-ACP → NADP + 13-methyl-tetra-decanoyl-ACP | cytosol | 1.3.1.0 | - | -
rxn05404_c: 13-methyl-tetra-decanoyl-ACP:malonyl-[acyl-carrier-protein] C-acyltransferase (decarboxylating) | Malonyl-acyl-carrierprotein- + 13-methyl-tetra-decanoyl-ACP → CO2 + ACP + 15-methyl-3-oxo-hexa-decanoyl-ACP | cytosol | 2.3.1.0 | - | -
rxn05405_c: 15-methyl-3-oxo-hexa-decanoyl-ACP:NADP+ oxidoreductase | NADPH + H+ + 15-methyl-3-oxo-hexa-decanoyl-ACP → NADP + 15-methyl-3-hydroxy-hexa-decanoyl-ACP | cytosol | 1.1.1.0 | - | -
rxn05406_c: 15-methyl-3-hydroxy-hexa-decanoyl-ACP hydro-lyase | 15-methyl-3-hydroxy-hexa-decanoyl-ACP → H2O + 15-methyl-trans-hexa-dec-2-enoyl-ACP | cytosol | 4.2.1.0 | - | -
rxn05407_c: 15-methyl-trans-hexa-dec-2-enoyl-ACP:NADP+ oxidoreductase (A-specific) | NADPH + H+ + 15-methyl-trans-hexa-dec-2-enoyl-ACP → NADP + 15-methyl-hexa-decanoyl-ACP | cytosol | 1.3.1.0 | - | -
rxn05454_c: 15-methyl-hexa-decanoyl-ACP:[acyl-carrier-protein] transferase | CoA + 2 H+ + 15-methyl-hexa-decanoyl-ACP → fa11coa + ACP | cytosol | 2.3.1.0 | - | -
rxn05375_c: 10-methyl-dodecanoyl-ACP:malonyl-[acyl-carrier-protein] C-acyltransferase (decarboxylating) | Malonyl-acyl-carrierprotein- + 10-methyl-dodecanoyl-ACP → CO2 + ACP + 12-methyl-3-oxo-tetra-decanoyl-ACP | cytosol | 2.3.1.0 | - | -
rxn05376_c: 12-methyl-3-oxo-tetra-decanoyl-ACP:NADP+ oxidoreductase | NADPH + H+ + 12-methyl-3-oxo-tetra-decanoyl-ACP → NADP + 12-methyl-3-hydroxy-tetra-decanoyl-ACP | cytosol | 1.1.1.0 | - | -
rxn05377_c: 12-methyl-3-hydroxy-tetra-decanoyl-ACP hydro-lyase | 12-methyl-3-hydroxy-tetra-decanoyl-ACP → H2O + 12-methyl-trans-tetra-dec-2-enoyl-ACP | cytosol | 4.2.1.0 | - | -
rxn05378_c: 12-methyl-trans-tetra-dec-2-enoyl-ACP:NADP+ oxidoreductase (A-specific) | NADPH + H+ + 12-methyl-trans-tetra-dec-2-enoyl-ACP → NADP + 12-methyl-tetra-decanoyl-ACP | cytosol | 1.3.1.0 | - | -
rxn05379_c: 12-methyl-tetra-decanoyl-ACP:malonyl-[acyl-carrier-protein] C-acyltransferase (decarboxylating) | Malonyl-acyl-carrierprotein- + 12-methyl-tetra-decanoyl-ACP → CO2 + ACP + 14-methyl-3-oxo-hexa-decanoyl-ACP | cytosol | 2.3.1.0 | - | -
rxn05380_c: 14-methyl-3-oxo-hexa-decanoyl-ACP:NADP+ oxidoreductase | NADPH + H+ + 14-methyl-3-oxo-hexa-decanoyl-ACP → NADP + 14-methyl-3-hydroxy-hexa-decanoyl-ACP | cytosol | 1.1.1.0 | - | -
rxn05381_c: 14-methyl-3-hydroxy-hexa-decanoyl-ACP hydro-lyase | 14-methyl-3-hydroxy-hexa-decanoyl-ACP → H2O + 14-methyl-trans-hexa-dec-2-enoyl-ACP | cytosol | 4.2.1.0 | - | -
rxn05382_c: 14-methyl-trans-hexa-dec-2-enoyl-ACP:NADP+ oxidoreductase (A-specific) | NADPH + H+ + 14-methyl-trans-hexa-dec-2-enoyl-ACP → NADP + 14-methyl-hexa-decanoyl-ACP | cytosol | 1.3.1.0 | - | -
rxn05452_c: 14-methyl-hexa-decanoyl-ACP:[acyl-carrier-protein] transferase | CoA + 2 H+ + 14-methyl-hexa-decanoyl-ACP → fa12coa + ACP | cytosol | 2.3.1.0 | - | -
rxn05367_c: 6-methyl-octanoyl-ACP:malonyl-[acyl-carrier-protein] C-acyltransferase (decarboxylating) | Malonyl-acyl-carrierprotein- + 6-methyl-octanoyl-ACP → CO2 + ACP + 8-methyl-3-oxo-decanoyl-ACP | cytosol | 2.3.1.0 | - | -
rxn05368_c: 8-methyl-3-oxo-decanoyl-ACP:NADP+ oxidoreductase | NADPH + H+ + 8-methyl-3-oxo-decanoyl-ACP → NADP + 8-methyl-3-hydroxy-decanoyl-ACP | cytosol | 1.1.1.0 | - | -
rxn05369_c: 8-methyl-3-hydroxy-decanoyl-ACP hydro-lyase | 8-methyl-3-hydroxy-decanoyl-ACP → H2O + 8-methyl-trans-dec-2-enoyl-ACP | cytosol | 4.2.1.0 | - | -
rxn05435_c: 8-methyl-trans-dec-2-enoyl-ACP:NAD+ oxidoreductase (A-specific) | NADH + H+ + 8-methyl-trans-dec-2-enoyl-ACP → NAD + 8-methyl-decanoyl-ACP | cytosol | 1.3.1.0 | - | -
rxn05371_c: 8-methyl-decanoyl-ACP:malonyl-[acyl-carrier-protein] C-acyltransferase (decarboxylating) | Malonyl-acyl-carrierprotein- + 8-methyl-decanoyl-ACP → CO2 + ACP + 10-methyl-3-oxo-dodecanoyl-ACP | cytosol | 2.3.1.0 | - | -
rxn05372_c: 10-methyl-3-oxo-dodecanoyl-ACP:NADP+ oxidoreductase | NADPH + H+ + 10-methyl-3-oxo-dodecanoyl-ACP → NADP + 10-methyl-3-hydroxy-dodecanoyl-ACP | cytosol | 1.1.1.0 | - | -
rxn05373_c: 10-methyl-3-hydroxy-dodecanoyl-ACP hydro-lyase | 10-methyl-3-hydroxy-dodecanoyl-ACP → H2O + 10-methyl-trans-dodec-2-enoyl-ACP | cytosol | 4.2.1.0 | - | -
rxn05436_c: 10-methyl-trans-dodec-2-enoyl-ACP:NAD+ oxidoreductase (A-specific) | NADH + H+ + 10-methyl-trans-dodec-2-enoyl-ACP → NAD + 10-methyl-dodecanoyl-ACP | cytosol | 1.3.1.0 | - | -
rxn05363_c: 4-methyl-hexanoyl-ACP:malonyl-[acyl-carrier-protein] C-acyltransferase (decarboxylating) | Malonyl-acyl-carrierprotein- + 4-methyl-hexanoyl-ACP → CO2 + ACP + 6-methyl-3-oxo-octanoyl-ACP | cytosol | 2.3.1.0 | - | -
rxn05364_c: 6-methyl-3-oxo-octanoyl-ACP:NADP+ oxidoreductase | NADPH + H+ + 6-methyl-3-oxo-octanoyl-ACP → NADP + 6-methyl-3-hydroxy-octanoyl-ACP | cytosol | 1.1.1.0 | - | -
rxn05365_c: 6-methyl-3-hydroxy-octanoyl-ACP hydro-lyase | 6-methyl-3-hydroxy-octanoyl-ACP → H2O + 6-methyl-trans-oct-2-enoyl-ACP | cytosol | 4.2.1.0 | - | -
rxn05434_c: 6-methyl-trans-oct-2-enoyl-ACP:NAD+ oxidoreductase (A-specific) | NADH + H+ + 6-methyl-trans-oct-2-enoyl-ACP → NAD + 6-methyl-octanoyl-ACP | cytosol | 1.3.1.0 | - | -
rxn05385_c: 5-methyl-3-oxo-hexanoyl-ACP:NADP+ oxidoreductase | NADPH + H+ + 5-methyl-3-oxo-hexanoyl-ACP → NADP + 5-methyl-3-hydroxy-hexanoyl-ACP | cytosol | 1.1.1.0 | - | -
rxn05386_c: 5-methyl-3-hydroxy-hexanoyl-ACP hydro-lyase | 5-methyl-3-hydroxy-hexanoyl-ACP → H2O + 5-methyl-trans-hex-2-enoyl-ACP | cytosol | 4.2.1.0 | - | -
rxn05387_c: 5-methyl-trans-hex-2-enoyl-ACP:NADP+ oxidoreductase (A-specific) | NADPH + H+ + 5-methyl-trans-hex-2-enoyl-ACP → NADP + 5-methyl-hexanoyl-ACP | cytosol | 1.3.1.0 | - | -
rxn05360_c: 4-methyl-3-oxo-hexanoyl-ACP:NADP+ oxidoreductase | NADPH + H+ + 4-methyl-3-oxo-hexanoyl-ACP → NADP + 4-methyl-3-hydroxy-hexanoyl-ACP | cytosol | 1.1.1.0 | - | -
rxn05361_c: 4-methyl-3-hydroxy-hexanoyl-ACP hydro-lyase | 4-methyl-3-hydroxy-hexanoyl-ACP → H2O + 4-methyl-trans-hex-2-enoyl-ACP | cytosol | 4.2.1.0 | - | -
rxn05433_c: 4-methyl-trans-hex-2-enoyl-ACP:NAD+ oxidoreductase (A-specific) | NADH + H+ + 4-methyl-trans-hex-2-enoyl-ACP → NAD + 4-methyl-hexanoyl-ACP | cytosol | 1.3.1.0 | - | -
rxn10283_c: isoheptadecanoyl-UDP-glucosyltransferase (monoglucosyl) | UDP-glucose + 1,2-Diisoheptadecanoyl-sn-glycerol → UDP + Monoglucosyl-1,2 diisoheptadecanoylglycerol | cytosol | - | - | -
rxn10274_c: isoheptadecanoyl-UDP-glucosyltransferase (diglucosyl) | UDP-glucose + Monoglucosyl-1,2 diisoheptadecanoylglycerol → UDP + Diglucosyl-1,2 diisoheptadecanoylglycerol | cytosol | - | - | -
rxn10292_c: isoheptadecanoyl-lipoteichoic acid synthesis (n=24), linked, unsubstituted | 24 CDPglycerol + Diglucosyl-1,2 diisoheptadecanoylglycerol ⇌ 24 CMP + 24 H+ + Isoheptadecanoyllipoteichoic acid (n=24), linked, unsubstituted | cytosol | 2.7.8.12 | 1267003_._3_._peg_._1745 or 1267003_._3_._peg_._1884 | -
rxn10301_c: isoheptadecanoyl-lipoteichoic acid synthesis (n=24), linked, glucose substituted | 24 UDP-glucose + Isoheptadecanoyllipoteichoic acid (n=24), linked, unsubstituted ⇌ 24 UDP + Isoheptadecanoyllipoteichoic acid (n=24), linked, glucose substituted | cytosol | 2.4.1.52 | 1267003_._3_._peg_._1292 or 1267003_._3_._peg_._1293 or 1267003_._3_._peg_._1724 or 1267003_._3_._peg_._210 or 1267003_._3_._peg_._215 | -
rxn10319_c: isoheptadecanoyl-lipoteichoic acid synthesis (n=24), unlinked, D-alanine substituted | 24 ATP + 24 D-Alanine + Isoheptadecanoyllipoteichoic acid (n=24), linked, unsubstituted → 24 PPi + 24 AMP + 48 H+ + Isoheptadecanoyllipoteichoic acid (n=24), linked, D-alanine substituted | cytosol | - | 1267003_._3_._peg_._1914 | -
rxn10310_c: isoheptadecanoyl-lipoteichoic acid synthesis (n=24), linked, N-acetylglucosamine substituted | 24 UDP-N-acetylglucosamine + Isoheptadecanoyllipoteichoic acid (n=24), linked, unsubstituted → 24 UDP + Isoheptadecanoyllipoteichoic acid (n=24), linked, N-acetyl-D-glucosamine | cytosol | 2.7.8.- | - | -
rxn08688_c: Hydrogen sulfide oxidation | 2 O2 + H2S → Sulfate + H+ | cytosol | - | - | -
rxn12224_c: 2-octaprenyl-6-methoxyphenol hydroxylase | O2 + 2-Octaprenyl-6-methoxyphenol → H2O + 2-Octaprenyl-6-methoxy-1,4-benzoquinone | cytosol | - | - | -
rxn00137_c: Adenosine 3',5'-bisphosphate 3'-phosphohydrolase | H2O + Adenosine 3-5-bisphosphate → Phosphate + AMP | cytosol | 3.1.3.7 | - | -
rxn12225_c: 2-octaprenylphenol hydroxylase | O2 + 2 2-Octaprenylphenol → 2 2-Octaprenyl-6-hydroxyphenol | cytosol | - | - | -
rxn10284_c: anteisoheptadecanoyl-UDP-glucosyltransferase (monoglucosyl) | UDP-glucose + 1,2-Dianteisoheptadecanoyl-sn-glycerol → UDP + Monoglucosyl-1,2 dianteisoheptadecanoylglycerol | cytosol | - | - | -
rxn10275_c: anteisoheptadecanoyl-UDP-glucosyltransferase (diglucosyl) | UDP-glucose + Monoglucosyl-1,2 dianteisoheptadecanoylglycerol → UDP + Diglucosyl-1,2 dianteisoheptadecanoylglycerol | cytosol | - | - | -
rxn10293_c: anteisoheptadecanoyl-lipoteichoic acid synthesis (n=24), linked, unsubstituted | 24 CDPglycerol + Diglucosyl-1,2 dianteisoheptadecanoylglycerol ⇌ 24 CMP + 24 H+ + Anteisoheptadecanoyllipoteichoic acid (n=24), linked, unsubstituted | cytosol | 2.7.8.12 | 1267003_._3_._peg_._1745 or 1267003_._3_._peg_._1884 | -
rxn10302_c: anteisoheptadecanoyl-lipoteichoic acid synthesis (n=24), linked, glucose substituted | 24 UDP-glucose + Anteisoheptadecanoyllipoteichoic acid (n=24), linked, unsubstituted ⇌ 24 UDP + Anteisoheptadecanoyllipoteichoic acid (n=24), linked, glucose substituted | cytosol | 2.4.1.52 | 1267003_._3_._peg_._1292 or 1267003_._3_._peg_._1293 or 1267003_._3_._peg_._1724 or 1267003_._3_._peg_._210 or 1267003_._3_._peg_._215 | -
rxn10320_c: anteisoheptadecanoyl-lipoteichoic acid synthesis (n=24), unlinked, D-alanine substituted | 24 ATP + 24 D-Alanine + Anteisoheptadecanoyllipoteichoic acid (n=24), linked, unsubstituted → 24 PPi + 24 AMP + 48 H+ + Anteisoheptadecanoyllipoteichoic acid (n=24), linked, D-alanine substituted | cytosol | - | 1267003_._3_._peg_._1914 | -
rxn10311_c: anteisoheptadecanoyl-lipoteichoic acid synthesis (n=24), linked, N-acetylglucosamine substituted | 24 UDP-N-acetylglucosamine + Anteisoheptadecanoyllipoteichoic acid (n=24), linked, unsubstituted → 24 UDP + Anteisoheptadecanoyllipoteichoic acid (n=24), linked, N-acetyl-D-glucosamine | cytosol | 2.7.8.- | - | -
rxn06372_c: S-Adenosyl-L-methionine:unsaturated-phospholipid methyltransferase (methenylating) | S-Adenosyl-L-methionine + Phospholipid olefinic fatty acid ⇌ S-Adenosyl-homocysteine + H+ + Phospholipid methylene fatty acid | cytosol | 2.1.1.16 | 1267003_._3_._peg_._760 | -
rxn13661_c: S-adenosylmethione:2-demthylmenaquinone methyltransferase (menaquinone 7) | S-Adenosyl-homocysteine + H+ + Menaquinone 7 → S-Adenosyl-L-methionine + 2dmmq7 | cytosol | - | - | -
rxn05267_c: 1,4-dihydroxy-2-naphthoate octaprenyltransferase | NADH + CO2 + PPi + H+ + 2dmmq7 → NAD + 1-4-Dihydroxy-2-naphthoate + all-trans-Heptaprenyl diphosphate | cytosol | - | - | -